Path2Models BMID000000142530: Purine metabolism
Organism: Lactobacillus rhamnosus (strain ATCC 53103 / GG)
77 reactions and 119 genes.
The model assigns no subsystems; reactions are grouped by the KEGG pathway of their KEGG reaction, so a group may be only a fragment of its pathway. Arrows are two-way because the pipeline did not curate directions.

reaction | equation | compartment | EC | gene rule | PMID
MNXR4545_i: ATP:pyruvate 2-O-phosphotransferase | pyruvate + ATP <=> H(+) + ADP + phosphoenolpyruvate | intracellular | 2.7.1.40 | LRHM_1319 or LRHM_0711 or MetaCyc_GCGS_1362_MONOMER | -
MNXR59149_i: GTP:pyruvate 2-O-phosphotransferase | H(+) + pyruvate + GTP <=> H(+) + GDP(2-) + phosphoenolpyruvate | intracellular | 2.7.1.40 | LRHM_1319 or LRHM_0711 | -
MNXR55888_i: 2'-Deoxyguanosine 5'-diphosphate:oxidized-thioredoxin 2'-oxidoreductase | thioredoxin + GDP(2-) <=> thioredoxin disulfide + H2O + dGDP | intracellular | 1.17.4.1 | LRHM_1416 or LRHM_1417 or MetaCyc_GCGS_727_MONOMER or MetaCyc_GCGS_1459_MONOMER or MetaCyc_GCGS_1460_MONOMER | -
MNXR55214_i: ATP:dGMP phosphotransferase | dGDP + ADP <=> ATP + dGMP(2-) | intracellular | 2.7.4.12, 2.7.4.8 | LRHM_1610 or LRHM_1936 | -
MNXR55762_i: ATP:dGDP phosphotransferase | H(+) + ATP + dGDP <=> dGTP(3-) + ADP | intracellular | 2.7.4.6 | LRHM_0711 or LRHM_1319 or MetaCyc_GCGS_717_MONOMER | -
MNXR4647_i: 2'-Deoxyguanosine 5'-triphosphate:oxydized-thioredoxin 2'-oxidoreductase | thioredoxin + GTP <=> thioredoxin disulfide + H2O + dGTP(3-) | intracellular | 1.17.4.2 | LRHM_0138 or LRHM_2207 | -
MNXR14583_i: Deoxyguanosine 5'-triphosphate:DNA deoxynucleotidyltransferase (DNA-directed) | diphosphate(3-) + DNA <=> dGTP(3-) + DNA | intracellular | 2.7.7.7 | LRHM_0002 or LRHM_0920 or LRHM_1282 or LRHM_1317 or LRHM_1554 or LRHM_1697 or LRHM_2172 or LRHM_2178 | -
MNXR59293_i: dGTP:pyruvate 2-O-phosphotransferase | pyruvate + dGTP(3-) <=> H(+) + dGDP + phosphoenolpyruvate | intracellular | 2.7.1.40 | LRHM_1319 or LRHM_0711 | -
MNXR59224_i: dATP:pyruvate 2-O-phosphotransferase | pyruvate + dATP <=> H(+) + dADP + phosphoenolpyruvate | intracellular | 2.7.1.40 | LRHM_1319 or LRHM_0711 | -
MNXR55765_i: ATP:dADP phosphotransferase | ATP + dADP <=> dATP + ADP | intracellular | 2.7.4.6 | LRHM_0711 or LRHM_1319 or MetaCyc_GCGS_717_MONOMER | -
MNXR4645_i: 2'-Deoxyadenosine 5'-triphosphate:oxydized-thioredoxin 2'-oxidoreductase | thioredoxin + ATP <=> thioredoxin disulfide + H2O + dATP | intracellular | 1.17.4.2 | LRHM_0138 or LRHM_2207 | -
MNXR14582_i: Deoxyadenosine 5'-triphosphate:DNA deoxynucleotidyltransferase (DNA-directed) | diphosphate(3-) + DNA <=> dATP + DNA | intracellular | 2.7.7.7 | LRHM_0002 or LRHM_0920 or LRHM_1282 or LRHM_1317 or LRHM_1554 or LRHM_1697 or LRHM_2172 or LRHM_2178 | -
MNXR55886_i: 2'-Deoxyadenosine 5'-diphosphate:oxidized-thioredoxin 2'-oxidoreductase | thioredoxin + ADP <=> thioredoxin disulfide + H2O + dADP | intracellular | 1.17.4.1 | LRHM_1416 or LRHM_1417 or MetaCyc_GCGS_727_MONOMER or MetaCyc_GCGS_1459_MONOMER or MetaCyc_GCGS_1460_MONOMER | -
MNXR55198_i: ATP:dAMP phosphotransferase | dADP + ADP <=> ATP + dAMP | intracellular | 2.7.4.11, 2.7.4.3 | LRHM_2375 | -
MNXR54990_i: IMP:L-aspartate ligase (GDP-forming) | H(+) + IMP(2-) + L-aspartate(1-) + GTP <=> 2 H(+) + GDP(2-) + N(6)-(1,2-dicarboxylatoethyl)-AMP(4-) + phosphate | intracellular | 6.3.4.4 | LRHM_0133 or MetaCyc_GCGS_133_MONOMER | -
MNXR514_i: N6-(1,2-dicarboxyethyl)AMP AMP-lyase (fumarate-forming) | AMP + fumarate(2-) <=> N(6)-(1,2-dicarboxylatoethyl)-AMP(4-) | intracellular | 4.3.2.2 | LRHM_1031 or MetaCyc_GCGS_1072_MONOMER | -
MNXR55568_i: ATP:GMP phosphotransferase | H(+) + GMP(3-) + ATP <=> GDP(2-) + ADP | intracellular | 2.7.4.8 | LRHM_1610 or LRHM_1936 or MetaCyc_GCGS_1654_MONOMER or MetaCyc_GCGS_1991_MONOMER | -
MNXR55757_i: ATP:GDP phosphotransferase | H(+) + GTP + ADP <=> ATP + GDP(2-) | intracellular | 2.7.4.6, 2.7.4.8 | LRHM_0711 or LRHM_1319 or MetaCyc_GCGS_717_MONOMER | -
MNXR55786_i: GTP phosphohydrolase | H(+) + H2O + GTP <=> H(+) + GDP(2-) + phosphate | intracellular | 3.6.1.15, 3.6.1.3, 3.6.1.5, 3.6.5.-, 3.6.5.1, 3.6.5.2, 3.6.5.3, 3.6.5.4, 3.6.5.5, 3.6.5.6, 3.6.5.n1 | MetaCyc_GCGS_1340_MONOMER or MetaCyc_GCGS_1349_MONOMER or MetaCyc_GCGS_1396_MONOMER or MetaCyc_GCGS_1646_MONOMER or MetaCyc_GCGS_1629_MONOMER | -
MNXR55843_i: guanosine-3',5'-bis(diphosphate) 3'-diphosphohydrolase | H(+) + guanosine 3',5'-bis(diphosphate) + H2O <=> diphosphate(3-) + GDP(2-) | intracellular | 3.1.7.2 | - | -
MNXR55597_i: 5-phosphoribosylamine:diphosphate phospho-alpha-D-ribosyltransferase (glutamate-amidating) | H2O + L-glutamine zwitterion + 5-phosphoribosyl diphosphate <=> diphosphate(3-) + 5-phosphonato-D-ribosylaminium(1-) + L-glutamate | intracellular | 2.4.2.14 | LRHM_1743 or MetaCyc_GCGS_891_MONOMER or MetaCyc_GCGS_1789_MONOMER | -
MNXR32727_i: Xanthosine-5'-phosphate:L-glutamine amido-ligase (AMP-forming) | H2O + 5'-xanthylate(2-) + ATP + L-glutamine zwitterion <=> 2 H(+) + diphosphate(3-) + GMP(3-) + AMP + L-glutamate | intracellular | 6.3.4.1, 6.3.5.2 | LRHM_1892 or MetaCyc_GCGS_236_MONOMER or MetaCyc_GCGS_519_MONOMER or MetaCyc_GCGS_1241_MONOMER or MetaCyc_GCGS_1947_MONOMER or MetaCyc_GCGS_2196_MONOMER or MetaCyc_GCGS_2847_MONOMER | -
MNXR55855_i: 5'-Phosphoribosylformylglycinamide:L-glutamine amido-ligase (ADP-forming) | H2O + ATP + L-glutamine zwitterion + N(2)-formyl-N(1)-(5-phospho-D-ribosyl)glycinamide(2-) <=> H(+) + 2-(Formamido)-N1-(5-prime-phosphoribosyl)acetamidine + ADP + L-glutamate + phosphate | intracellular | 6.3.5.3 | LRHM_1744 or LRHM_1745 or LRHM_1746 or MetaCyc_GCGS_1790_MONOMER or MetaCyc_GCGS_1791_MONOMER or MetaCyc_GCGS_1792_MONOMER | -
MNXR55853_i: 2-(Formamido)-N1-(5-phosphoribosyl)acetamidine cyclo-ligase (ADP-forming) | H(+) + ATP + 2-(Formamido)-N1-(5-prime-phosphoribosyl)acetamidine <=> H(+) + 5-amino-1-(5-phosphonato-D-ribosyl)imidazol-3-ium + ADP + phosphate | intracellular | 6.3.3.1 | LRHM_1742 or MetaCyc_GCGS_1788_MONOMER | -
MNXR590_i: 5-amino-1-(5-phospho-D-ribosyl)imidazole:carbon-dioxide ligase (ADP-forming) | 2 H(+) + 5-carboxylatoamino-1-(5-O-phosphonato-D-ribosyl)imidazole(3-) + ADP + phosphate <=> ATP + 5-amino-1-(5-phosphonato-D-ribosyl)imidazol-3-ium + bicarbonate | intracellular | 6.3.4.18 | LRHM_1030 or LRHM_1748 | -
MNXR592_i: 1-(5-phospho-D-ribosyl)-5-amino-4-imidazolecarboxylate carboxy-lyase | 2 H(+) + 5-amino-1-(5-phosphonato-D-ribosyl)imidazole-4-carboxylate <=> CO(2) + 5-amino-1-(5-phosphonato-D-ribosyl)imidazol-3-ium | intracellular | 4.1.1.21 | MetaCyc_GCGS_1071_MONOMER or MetaCyc_GCGS_1794_MONOMER or MetaCyc_GCGS_1795_MONOMER | -
MNXR56368_i: R04732 | H(+) + CO(2) + 4-aminoimidazole <=> H(+) + 5-Amino-4-imidazole carboxylate | intracellular | 4.1.1.- | - | -
MNXR56136_i: R04857 | H(+) + H(+) + H2O + 4-ureido-5-imidazole carboxylate <=> CO(2) + NH4(+) + 5-Amino-4-imidazole carboxylate | intracellular | 3.5.3.- | - | -
MNXR1403_i: Deoxyadenosine aminohydrolase | H(+) + H2O + 2'-deoxyadenosine <=> NH4(+) + 2'-deoxyinosine | intracellular | 3.5.4.17, 3.5.4.4 | LRHM_2125 or MetaCyc_GCGS_2180_MONOMER or MetaCyc_GCGS_2235_MONOMER | -
MNXR4527_i: Deoxyinosine:orthophosphate ribosyltransferase | hypoxanthine + 2-deoxy-alpha-D-ribose 1-phosphate(2-) <=> phosphate + 2'-deoxyinosine | intracellular | 2.4.2.1, 2.4.2.4 | LRHM_0310 or MetaCyc_GCGS_313_MONOMER | -
MNXR466_i: Adenosine aminohydrolase | H(+) + H2O + adenosine <=> NH4(+) + inosine | intracellular | 3.5.4.4 | LRHM_2125 or MetaCyc_GCGS_2180_MONOMER or MetaCyc_GCGS_2235_MONOMER | -
MNXR4526_i: inosine:phosphate alpha-D-ribosyltransferase | hypoxanthine + alpha-D-ribose 1-phosphate(2-) <=> inosine + phosphate | intracellular | 2.4.2.1, 2.4.2.15, 2.4.2.44 | LRHM_0310 | -
MNXR3873_i: Inosine 5'-monophosphate phosphohydrolase | inosine + phosphate <=> IMP(2-) + H2O | intracellular | 3.1.3.1, 3.1.3.31, 3.1.3.5 | MetaCyc_GCGS_1357_MONOMER | -
MNXR2787_i: inosine-5'-phosphate:NADP+ oxidoreductase (aminating) | 2 H(+) + GMP(3-) + NADPH <=> IMP(2-) + NH4(+) + NADP(+) | intracellular | 1.6.6.8, 1.7.1.7 | LRHM_0832 or MetaCyc_GCGS_871_MONOMER | -
MNXR3100_i: IMP:NAD+ oxidoreductase | H(+) + NADH(2-) + 5'-xanthylate(2-) <=> IMP(2-) + H2O + NAD(+) | intracellular | 1.1.1.205 | LRHM_0245 or MetaCyc_GCGS_245_MONOMER | -
MNXR55640_i: IMP:diphosphate phospho-D-ribosyltransferase | hypoxanthine + 5-phosphoribosyl diphosphate <=> diphosphate(3-) + IMP(2-) | intracellular | 2.4.2.8 | LRHM_2413 or MetaCyc_GCGS_1069_MONOMER or MetaCyc_GCGS_2482_MONOMER | -
MNXR3099_i: IMP 1,2-hydrolase (decyclizing) | IMP(2-) + H2O <=> 5-formamido-1-(5-phospho-D-ribosyl)imidazole-4-carboxamide(2-) | intracellular | 2.1.2.3, 3.5.4.10 | LRHM_1740 or MetaCyc_GCGS_1786_MONOMER | -
MNXR588_i: 10-Formyltetrahydrofolate:5'-phosphoribosyl-5-amino-4-imidazolecarboxamide formyltransferase | 10-formyltetrahydrofolate(2-) + 5-amino-1-(5-phospho-D-ribosyl)imidazole-4-carboxamide(2-) <=> 5-formamido-1-(5-phospho-D-ribosyl)imidazole-4-carboxamide(2-) + (6S)-5,6,7,8-tetrahydrofolate | intracellular | 2.1.2.3 | LRHM_1740 or LRHM_1408 or LRHM_1741 or MetaCyc_GCGS_1786_MONOMER | -
MNXR589_i: 5-formaminoimidazole-4-carboxamide-1-beta-D-ribofuranosyl 5'-monophosphate synthetase | ATP + 5-amino-1-(5-phospho-D-ribosyl)imidazole-4-carboxamide(2-) + formate <=> 5-formamido-1-(5-phospho-D-ribosyl)imidazole-4-carboxamide(2-) + ADP + phosphate | intracellular | 6.3.4.- | LRHM_1740 | -
MNXR2551_i: 10-Formyltetrahydrofolate:5'-phosphoribosylglycinamide formyltransferase | H(+) + N(2)-formyl-N(1)-(5-phospho-D-ribosyl)glycinamide(2-) + (6S)-5,6,7,8-tetrahydrofolate <=> 10-formyltetrahydrofolate(2-) + N(1)-(5-phospho-D-ribosyl)glycinamide(1-) | intracellular | 2.1.2.2 | LRHM_1741 or LRHM_1408 or LRHM_1740 or MetaCyc_GCGS_1787_MONOMER | -
MNXR4421_i: 5-Phospho-D-ribosylamine:glycine ligase (ADP-forming) | H(+) + N(1)-(5-phospho-D-ribosyl)glycinamide(1-) + ADP + phosphate <=> glycine + ATP + 5-phosphonato-D-ribosylaminium(1-) | intracellular | 6.3.4.13 | LRHM_1739 or MetaCyc_GCGS_1785_MONOMER | -
MNXR6198_i: 5-Formiminotetrahydrofolate:glycine N-formiminotransferase | glycine + 5-formimidoyltetrahydrofolate(2-) <=> N-formimidoylglycine zwitterion + (6S)-5,6,7,8-tetrahydrofolate | intracellular | 2.1.2.4 | - | -
MNXR56494_i: 5'-Inosinate phosphoribohydrolase | hypoxanthine + D-ribose 5-phosphate <=> IMP(2-) + H2O | intracellular | 3.2.2.12 | LRHM_2413 | -
MNXR59150_i: ATP:polynucleotide adenylyltransferase | ATP + A 3'-phosphopolynucleotide <=> diphosphate(3-) + A 3'-phosphopolynucleotide | intracellular | 2.7.7.19, 2.7.7.48, 2.7.7.6 | LRHM_1609 or LRHM_2370 or LRHM_2405 or LRHM_2406 or LRHM_2449 | -
MNXR59156_i: GTP:RNA guanylyltransferase (DNA-directed) | A 3'-phosphopolynucleotide + GTP <=> diphosphate(3-) + A 3'-phosphopolynucleotide | intracellular | 2.7.7.48, 2.7.7.6 | LRHM_1609 or LRHM_2370 or LRHM_2405 or LRHM_2406 or LRHM_2449 | -
MNXR54984_i: AMP:diphosphate phospho-D-ribosyltransferase | adenine + 5-phosphoribosyl diphosphate <=> diphosphate(3-) + AMP | intracellular | 2.4.2.7, 2.4.2.8 | LRHM_1534 or MetaCyc_GCGS_1578_MONOMER | -
MNXR2788_i: Xanthosine-5'-phosphate:ammonia ligase (AMP-forming) | 2 H(+) + diphosphate(3-) + GMP(3-) + AMP <=> NH4(+) + 5'-xanthylate(2-) + ATP | intracellular | 6.3.4.1, 6.3.5.2 | LRHM_1892 or MetaCyc_GCGS_1947_MONOMER or MetaCyc_GCGS_2847_MONOMER | -
MNXR2844_i: Guanine aminohydrolase | H(+) + H2O + guanine <=> NH4(+) + 9H-xanthine | intracellular | 3.5.4.3 | - | -
MNXR4528_i: Xanthosine:orthophosphate ribosyltransferase | 9H-xanthine + alpha-D-ribose 1-phosphate(2-) <=> xanthosine + phosphate | intracellular | 2.4.2.-, 2.4.2.1 | LRHM_0310 or MetaCyc_GCGS_313_MONOMER | -
MNXR3872_i: Xanthosine 5'-phosphate phosphohydrolase | H2O + 5'-xanthylate(2-) <=> xanthosine + phosphate | intracellular | 3.1.3.5 | MetaCyc_GCGS_1357_MONOMER | -
MNXR56050_i: XMP:pyrophosphate phosphoribosyltransferase | 9H-xanthine + 5-phosphoribosyl diphosphate <=> diphosphate(3-) + 5'-xanthylate(2-) | intracellular | 2.4.2.22, 2.4.2.8 | LRHM_2413 or LRHM_1028 or MetaCyc_GCGS_1069_MONOMER | -
MNXR55611_i: GMP:diphosphate 5-phospho-alpha-D-ribosyltransferase | guanine + 5-phosphoribosyl diphosphate <=> diphosphate(3-) + GMP(3-) | intracellular | 2.4.2.22, 2.4.2.7, 2.4.2.8 | LRHM_2413 or LRHM_1028 or LRHM_1534 or MetaCyc_GCGS_1069_MONOMER or MetaCyc_GCGS_2482_MONOMER | -
MNXR3882_i: Guanosine 5'-monophosphate phosphohydrolase | guanosine + phosphate <=> GMP(3-) + H2O | intracellular | 3.1.3.1, 3.1.3.2, 3.1.3.25, 3.1.3.31, 3.1.3.5, 3.1.3.6, 3.6.1.11 | MetaCyc_GCGS_1357_MONOMER | -
MNXR54985_i: 1-(5'-Phosphoribosyl)-5-amino-4-imidazolecarboxamide:pyrophosphate phosphoribosyltransferase | 5-phosphoribosyl diphosphate + 5-amino-4-imidazolecarboxyamide <=> diphosphate(3-) + 5-amino-1-(5-phospho-D-ribosyl)imidazole-4-carboxamide(2-) | intracellular | 2.4.2.7 | LRHM_1534 | -
MNXR515_i: 1-(5'-Phosphoribosyl)-5-amino-4-(N-succinocarboxamide)-imidazole AMP-lyase | (2S)-2-[5-amino-1-(5-O-phosphonato-beta-D-ribosyl)imidazole-4-carboxamido]succinate <=> 5-amino-1-(5-phospho-D-ribosyl)imidazole-4-carboxamide(2-) + fumarate(2-) | intracellular | 4.3.2.2 | LRHM_1031 or MetaCyc_GCGS_1072_MONOMER | -
MNXR56288_i: R02141 | H(+) + 4-ureido-5-imidazole carboxylate <=> 9H-xanthine + H2O | intracellular | 3.5.2.- | - | -
MNXR3054_i: hypoxanthine:NAD+ oxidoreductase | H2O + hypoxanthine + NAD(+) <=> H(+) + NADH(2-) + 9H-xanthine | intracellular | 1.1.1.204, 1.17.1.4 | - | -
MNXR55861_i: ATP:D-ribose-5-phosphate diphosphotransferase | H(+) + AMP + 5-phosphoribosyl diphosphate <=> ATP + D-ribose 5-phosphate | intracellular | 2.7.6.1 | LRHM_2458 or LRHM_2798 or MetaCyc_GCGS_2527_MONOMER or MetaCyc_GCGS_2869_MONOMER | -
MNXR55844_i: D-Ribose 1,5-phosphomutase | alpha-D-ribose 1-phosphate(2-) <=> D-ribose 5-phosphate | intracellular | 5.4.2.2, 5.4.2.7 | LRHM_0309 or LRHM_0878 or MetaCyc_GCGS_312_MONOMER or MetaCyc_GCGS_416_MONOMER | -
MNXR54983_i: ADP-ribose ribophosphohydrolase | H2O + ADP-D-ribose <=> 2 H(+) + AMP + D-ribose 5-phosphate | intracellular | 3.6.1.-, 3.6.1.13, 3.6.1.21, 3.6.1.53 | LRHM_1244 or LRHM_1390 or MetaCyc_GCGS_118_MONOMER or MetaCyc_GCGS_2109_MONOMER | -
MNXR4425_i: 1-(5-Phosphoribosyl)-5-amino-4-carboxyimidazole:L-aspartate ligase (ADP-forming) | H(+) + (2S)-2-[5-amino-1-(5-O-phosphonato-beta-D-ribosyl)imidazole-4-carboxamido]succinate + ADP + phosphate <=> ATP + L-aspartate(1-) + 5-amino-1-(5-phosphonato-D-ribosyl)imidazole-4-carboxylate | intracellular | 6.3.2.6 | LRHM_1747 or MetaCyc_GCGS_1793_MONOMER | -
MNXR591_i: 5-carboxyamino-1-(5-phospho-D-ribosyl)imidazole carboxymutase | 5-amino-1-(5-phosphonato-D-ribosyl)imidazole-4-carboxylate <=> 5-carboxylatoamino-1-(5-O-phosphonato-D-ribosyl)imidazole(3-) | intracellular | 5.4.99.18 | LRHM_1749 | -
MNXR883_i: ATP:ADP phosphatransferase | ATP + ADP <=> ATP + ADP | intracellular | 2.4.2.12, 2.7.4.6, 3.6.4.10 | LRHM_0711 or LRHM_1319 | -
MNXR479_i: ATP:AMP phosphotransferase | AMP + ATP <=> 2 ADP | intracellular | 2.7.4.3 | LRHM_2375 or MetaCyc_GCGS_2431_MONOMER | -
MNXR55766_i: ATP:IDP phosphotransferase | H(+) + ATP + IDP <=> ITP(3-) + ADP | intracellular | 2.7.4.6 | LRHM_0711 | -
MNXR4522_i: Adenosine:phosphate alpha-D-ribosyltransferase | adenosine + phosphate <=> adenine + alpha-D-ribose 1-phosphate(2-) | intracellular | 2.4.2.1, 2.4.2.28 | LRHM_0310 or MetaCyc_GCGS_313_MONOMER | -
MNXR4523_i: Deoxyadenosine:orthophosphate ribosyltransferase | adenine + 2-deoxy-alpha-D-ribose 1-phosphate(2-) <=> 2'-deoxyadenosine + phosphate | intracellular | 2.4.2.1, 2.4.2.4 | LRHM_0310 or MetaCyc_GCGS_313_MONOMER | -
MNXR56080_i: Adenosine ribohydrolase | H2O + adenosine <=> adenine + beta-D-ribose | intracellular | 3.2.2.1, 3.2.2.7, 3.2.2.8 | LRHM_0310 | -
MNXR4524_i: guanosine:phosphate alpha-D-ribosyltransferase | guanine + alpha-D-ribose 1-phosphate(2-) <=> guanosine + phosphate | intracellular | 2.4.2.1, 2.4.2.15 | LRHM_0310 or MetaCyc_GCGS_313_MONOMER | -
MNXR4525_i: Deoxyguanosine:orthophosphate ribosyltransferase | guanine + 2-deoxy-alpha-D-ribose 1-phosphate(2-) <=> 2'-deoxyguanosine + phosphate | intracellular | 2.4.2.1, 2.4.2.4 | LRHM_0310 or MetaCyc_GCGS_313_MONOMER | -
MNXR55609_i: guanosine 3'-diphosphate 5'-triphosphate 5'-phosphohydrolase | 2 H(+) + guanosine 3',5'-bis(diphosphate) + phosphate <=> H(+) + guanosine 3'-diphosphate 5'-triphosphate + H2O | intracellular | 3.6.1.11, 3.6.1.40 | LRHM_2495 or LRHM_2497 | -
MNXR55610_i: ATP:GTP 3'-diphosphotransferase | H(+) + AMP + guanosine 3'-diphosphate 5'-triphosphate <=> ATP + GTP | intracellular | 2.7.6.5 | LRHM_0823 or LRHM_1506 or MetaCyc_GCGS_862_MONOMER or MetaCyc_GCGS_1549_MONOMER | -
MNXR37_i: 2',3'-Cyclic GMP 3'-nucleotidohydrolase | H2O + 2',3'-cyclic GMP <=> H(+) + 3'-GMP | intracellular | 3.1.4.16 | LRHM_1314 | -
MNXR36_i: 2',3'-Cyclic AMP 3'-nucleotidohydrolase | H2O + 2',3'-cyclic AMP <=> H(+) + 3'-AMP | intracellular | 3.1.4.16 | LRHM_1314 | -
MNXR55758_i: ATP:dIDP phosphotransferase | dIDP + ATP <=> dITP + ADP | intracellular | 2.7.4.6 | LRHM_0711 | -
MNXR892_i: ATP phosphohydrolase | H2O + ATP <=> H(+) + ADP + phosphate | intracellular | 3.6.3.6 | MetaCyc_GCGS_318_MONOMER or MetaCyc_GCGS_890_MONOMER or MetaCyc_GCGS_1013_MONOMER or MetaCyc_GCGS_1042_MONOMER or MetaCyc_GCGS_1244_MONOMER or MetaCyc_GCGS_1373_MONOMER or MetaCyc_GCGS_1478_MONOMER or MetaCyc_GCGS_1640_MONOMER or MetaCyc_GCGS_2584_MONOMER or MetaCyc_GCGS_757_MONOMER or MetaCyc_GCGS_1036_MONOMER or MetaCyc_GCGS_2504_MONOMER | -
MNXR3880_i: Adenosine 5'-monophosphate phosphohydrolase | adenosine + phosphate <=> AMP + H2O | intracellular | 3.1.3.1, 3.1.3.2, 3.1.3.31, 3.1.3.5, 3.1.3.6, 3.6.1.11, 3.6.1.5, 3.6.1.9 | MetaCyc_GCGS_1357_MONOMER | -